Glycine, serine and threonine metabolism in Corynebacterium jeikeium
Subsystem of 38289.55 (emmamglass/PATHGENN), a genome-scale metabolic model of Corynebacterium jeikeium. It holds 21 reactions and 28 genes.
The model file names no subsystems; reactions are grouped by the subsystem or pathway that their identifiers have in BiGG, VMH, KEGG or MetaCyc, so a group may be only a fragment of its pathway.
The model names genes by KEGG entries, such as coa:DR71_1241. These are probably homologs, not this organism's own genes.

1. Aspartate Kinase (rxn27724_c), EC 2.7.2.4
   L-Aspartate + ATP <-> ADP + 4-Phospho-L-aspartate  (cytosol)
   Genes: coa:DR71_1241

2. Aspartate-Semialdehyde Dehydrogenase (rxn33374_c), EC 1.2.1.11
   NADPH + H+ + 4-Phospho-L-aspartate <-> NADP + Phosphate + L-Aspartate4-semialdehyde  (cytosol)
   Genes: coa:DR71_1242

3. Homoserine Dehydrogenase (rxn27933_c), EC 1.1.1.3
   NAD + L-Homoserine <-> L-Aspartate4-semialdehyde + NADH + H+  (cytosol)
   Genes: coa:DR71_1863

4. Homoserine Dehydrogenase (rxn27932_c), EC 1.1.1.3
   NADP + L-Homoserine <-> NADPH + H+ + L-Aspartate4-semialdehyde  (cytosol)
   Genes: coa:DR71_1863

5. S-Aminomethyldihydrolipoylprotein:(6S)-Tetrahydrofolate Aminomethyltransferase (Ammonia-Forming) (rxn06600_c), EC 2.1.2.10
   S-Aminomethyldihydrolipoylprotein + Tetrahydrofolate <-> 5-10-Methylenetetrahydrofolate + Dihydrolipolprotein + NH3  (cytosol)
   Genes: naj:B1756_10535 or coa:DR71_633

6. 5,10-Methylenetetrahydrofolate:glycine hydroxymethyltransferase (rxn38130_c), EC 2.1.2.1
   L-Serine + Tetrahydrofolate <-> H2O + Glycine + 5-10-Methylenetetrahydrofolate  (cytosol)
   Genes: coa:DR71_503

7. dihydrolipoylprotein:NAD+ oxidoreductase (rxn30386_c), EC 1.8.1.4
   NAD + Dihydrolipolprotein <-> Lipoylprotein + NADH + H+  (cytosol)
   Genes: tpe:Tpen_1824 or coa:DR71_1332 or kos:KORDIASMS9_03088 or dru:Desru_3401 or cml:BN424_1370

8. L-O-Phosphoserine phosphohydrolase (rxn30983_c), EC 3.1.3.3
   phosphoserine + H2O -> Phosphate + L-Serine  (cytosol)
   Genes: coa:DR71_1653 or goq:ACH46_05510

9. L-Serine Ammonia-Lyase (rxn32961_c), EC 4.2.1.13, 4.3.1.17, 4.3.1.19
   L-Serine -> NH3 + Pyruvate  (cytosol)
   Genes: mtem:GCE86_30410 or coa:DR71_268

10. Tryptophan Synthase (rxn33994_c), EC 4.2.1.20
   L-Serine + Indoleglycerol phosphate <-> H2O + L-Tryptophan + Glyceraldehyde3-phosphate  (cytosol)
   Genes: coa:DR71_739 or coa:DR71_224 or coa:DR71_225

11. L-Serine Hydro-Lyase (Adding Hydrogen Sulfide, L-Cysteine-Forming) (rxn05909_c), EC 4.2.1.22
   L-Serine + H+ + H2S <-> H2O + L-Cysteine  (cytosol)
   Genes: crd:CRES_0026

12. CYSTATHIONINE-BETA-SYNTHASE-RXN (rxn30635_c), EC 4.2.1.22
   L-Serine + Homocysteine <-> H2O + (2R)-2-azaniumyl-4-{[(2R)-2-azaniumyl-2-carboxylatoethyl]sulfanyl}butanoate  (cytosol)
   Genes: crd:CRES_0026

13. 3Php Transaminase (rxn20630_c), EC 2.6.1.52
   2-Oxoglutarate + phosphoserine <-> 3-Phosphonooxypyruvate + L-Glutamate  (cytosol)
   Genes: coa:DR71_650

14. Phosphoglycerate Dehydrogenase (rxn31801_c), EC 1.1.1.95
   NAD + 3-Phosphoglycerate <-> NADH + H+ + 3-Phosphonooxypyruvate  (cytosol)
   Genes: coa:DR71_1922

15. Betaine-Aldehyde Dehydrogenase (rxn27728_c), EC 1.2.1.8
   Betaine aldehyde + H2O + NAD <-> BET + NADH + 2 H+  (cytosol)
   Genes: coa:DR71_945

16. P-Cumic Alcohol:Nadp+ Oxidoreductase (rxn33145_c), EC 1.2.1.8
   H2O + NADP + Betaine aldehyde <-> NADPH + 2 H+ + BET  (cytosol)
   Genes: coa:DR71_945

17. Creatine amidinohydrolase (rxn01142_c), EC 3.5.3.3
   Creatine + H2O -> Urea + Sarcosine  (cytosol)
   Genes: djj:COP05_06865 or mamo:A6B35_32655 or pre:PCA10_04400

18. ATP:L-homoserine O-phosphotransferase (rxn38153_c), EC 2.7.1.39
   ATP + L-Homoserine -> ADP + H+ + O-Phospho-L-homoserine  (cytosol)
   Genes: coa:DR71_1864

19. O-Phospho-L-homoserine phospho-lyase (adding water) (rxn31088_c), EC 4.2.3.1, 4.2.99.2
   O-Phospho-L-homoserine + H2O -> Phosphate + L-Threonine  (cytosol)
   Genes: coa:DR71_357

20. L-serine dehydratase (rxn30143_c), EC 4.3.1.19
   L-Threonine -> 2-Oxobutyrate + NH3  (cytosol)
   Genes: mtem:GCE86_30410 or coa:DR71_268

21. L-Threonine:NAD+ oxidoreductase (rxn33043_c), EC 1.1.1.103
   NAD + L-Threonine <-> L-2-Amino-acetoacetate + NADH + H+  (cytosol)
   Genes: ido:I598_0884